One subsystem of Path2Models BMID000000141225, a genome-scale metabolic model of Streptococcus pyogenes serotype M3 (strain SSI-1): 2 reactions and 4 genes.
The model assigns no subsystems; reactions are grouped by the KEGG pathway of their KEGG reaction, so a group may be only a fragment of its pathway. Arrows are two-way because the pipeline did not curate directions.

- acetate + L-cysteine zwitterion <-> O-acetyl-L-serine zwitterion + hydrogen sulfide in the intracellular. O3-acetyl-L-serine:hydrogen-sulfide 2-amino-2-carboxyethyltransferase (EC 2.5.1.47, 2.5.1.49, 2.5.1.65, 4.2.99.8), encoded by SPs0499 or MetaCyc_GHDO_543_MONOMER. KEGG R00897.
- CoA + O-acetyl-L-serine zwitterion <-> acetyl-CoA(4-) + L-serine in the intracellular. acetyl-CoA:L-serine O-acetyltransferase (EC 2.3.1.30), encoded by SPs1676 or MetaCyc_GHDO_1741_MONOMER. KEGG R00586.

Subsystem: Sulfur metabolism